AGORA 1.03 Bacteroides xylanisolvens XB1A: Ubiquinone and other terpenoid-quinone biosynthesis
Organism: Bacteroides xylanisolvens XB1A
9 reactions and 10 genes.

- 2-Demethylmenaquinone 8 + S-Adenosyl-L-methionine <-> S-Adenosyl-L-homocysteine + H+ + Menaquinone 8 in the cytosol. S-adenosylmethione:2-demthylmenaquinone methyltransferase (menaquinone 8), encoded by 657309.4.peg.2145 or 657309.4.peg.4072.
- S-Adenosyl-L-methionine + Demethylphylloquinone <-> S-Adenosyl-L-homocysteine + H+ + phylloquinone in the cytosol. 2-heptaprenyl-1,4-naphthoquinone methyltransferase (EC 2.1.1.163), encoded by 657309.4.peg.2145 or 657309.4.peg.2145 or 657309.4.peg.4072.
- chorismate <-> Isochorismate in the cytosol. isochorismate synthase (EC 5.4.4.2), encoded by 657309.4.peg.2965 or 657309.4.peg.2965.
- 2-Oxoglutarate + H+ + Isochorismate -> 2-Succinyl-5-enolpyruvyl-6-hydroxy-3-cyclohexene-1-carboxylate + CO2 in the cytosol. 2-succinyl-5-enolpyruvyl-6-hydroxy-3-cyclohexene-1-carboxylic-acid synthase, encoded by 657309.4.peg.2966 or 657309.4.peg.3310 or 657309.4.peg.352.
- 2-Succinyl-6-hydroxy-2,4-cyclohexadiene-1-carboxylate -> H2O + o-Succinylbenzoate in the cytosol. O-succinylbenzoate-CoA synthase (EC 4.2.1.113), encoded by 657309.4.peg.2968.
- ATP + CoA + o-Succinylbenzoate -> AMP + Diphosphate + O-Succinylbenzoyl-CoA in the cytosol. o-succinylbenzoate-CoA ligase (EC 6.2.1.26), encoded by 657309.4.peg.2969.
- O-Succinylbenzoyl-CoA -> CoA + 1,4-Dihydroxy-2-naphthoate in the cytosol. naphthoate synthase (EC 4.1.3.36), encoded by 657309.4.peg.2967.
- 1,4-Dihydroxy-2-naphthoate + Phytyl diphosphate <-> CO2 + Demethylphylloquinone + H+ + Diphosphate in the cytosol. 1,4-dihydroxy-2-naphthoate octaprenyltransferase (EC 2.5.1.74), encoded by 657309.4.peg.126.
- 1,4-Dihydroxy-2-naphthoate + H+ + all-trans-Octaprenyl diphosphate -> 2-Demethylmenaquinol 8 + CO2 + Diphosphate in the cytosol. 1,4-dihydroxy-2-naphthoate octaprenyltransferase (EC 2.5.1.74), encoded by 657309.4.peg.126.